Cardiolipin Biosynthesis CL(10:0/a-13:0/i-16:0/i-16:0) (PW181203)

Organism: Homo sapiens
Category: Metabolic

Description
Cardiolipin (CL) is an important component of the inner mitochondrial membrane where it constitutes about 20% of the total lipid composition. It is essential for the optimal function of numerous enzymes that are involved in mitochondrial energy metabolism (Wikipedia). Cardiolipin biosynthesis occurs mainly in the mitochondria, but there also exists an alternative synthesis route for CDP-diacylglycerol that takes place in the endoplasmic reticulum. This second route may supplement this pathway. All membrane-localized enzymes are coloured dark green in the image. First, dihydroxyacetone phosphate (or glycerone phosphate) from glycolysis is used by the cytosolic enzyme glycerol-3-phosphate dehydrogenase [NAD(+)] to synthesize sn-glycerol 3-phosphate. Second, the mitochondrial outer membrane enzyme glycerol-3-phosphate acyltransferase esterifies an acyl-group to the sn-1 position of sn-glycerol 3-phosphate to form 1-acyl-sn-glycerol 3-phosphate (lysophosphatidic acid or LPA). Third, the enzyme 1-acyl-sn-glycerol-3-phosphate acyltransferase converts LPA into phosphatidic acid (PA or 1,2-diacyl-sn-glycerol 3-phosphate) by esterifying an acyl-group to the sn-2 position of the glycerol backbone. PA is then transferred to the inner mitochondrial membrane to continue cardiolipin synthesis. Fourth, magnesium-dependent phosphatidate cytidylyltransferase catalyzes the conversion of PA into CDP-diacylglycerol. Fifth, CDP-diacylglycerol--glycerol-3-phosphate 3-phosphatidyltransferase synthesizes phosphatidylglycerophosphate (PGP). Sixth, phosphatidylglycerophosphatase and protein-tyrosine phosphatase dephosphorylates PGP to form phosphatidylglycerol (PG). Last, cardiolipin synthase catalyzes the synthesis of cardiolipin by transferring a phosphatidyl group from a second CDP-diacylglycerol to PG. It requires a divalent metal cation cofactor.

Proteins
Glycerol-3-phosphate dehydrogenase [NAD(+)], cytoplasmic (GPD1, P21695); 1-Acyl-sn-glycerol-3-phosphate acyltransferase epsilon (AGPAT5, Q9NUQ2); Phosphatidate cytidylyltransferase 2 (CDS2, O95674); CDP-diacylglycerol--glycerol-3-phosphate 3-phosphatidyltransferase, mitochondrial (PGS1, Q32NB8); Phosphatidylglycerophosphatase and protein-tyrosine phosphatase 1 (PTPMT1, Q8WUK0); Cardiolipin synthase (CRLS1, Q9UJA2); Glycerol-3-phosphate acyltransferase

Genes in the diagram
GPAM

Metabolites
Anteisotridecanoyl-CoA; CDP-DG(i-16:0/i-16:0); Coenzyme A; Cytidine monophosphate; Cytidine triphosphate; Decanoyl-CoA; Dihydroxyacetone phosphate; Glycerol 3-phosphate; Hydrogen Ion; LysoPA(10:0/0:0); NAD; NADH; PA(10:0/a-13:0); PG(16:0/16:0); Phosphate; Pyrophosphate; Water

Reactions among these elements
1. Dihydroxyacetone phosphate + NADH => Glycerol 3-phosphate + NAD; enzyme: Glycerol-3-phosphate dehydrogenase [NAD(+)], cytoplasmic (GPD1)
2. Decanoyl-CoA + Glycerol 3-phosphate => Coenzyme A + LysoPA(10:0/0:0); enzyme: Glycerol-3-phosphate acyltransferase (GPAM), glycerol-3-phosphate acyltransferase
3. LysoPA(10:0/0:0) + Anteisotridecanoyl-CoA => Coenzyme A + PA(10:0/a-13:0); enzyme: 1-Acyl-sn-glycerol-3-phosphate acyltransferase epsilon

References
PMID 16678169, PMID 21173190, PMID 22409430, PMID 18238778, PMID 16460752